Path2Models BMID000000140417: Valine, leucine and isoleucine biosynthesis
Organism: Oceanithermus profundus (strain DSM 14977 / NBRC 100410 / VKM B-2274 / 506)
24 reactions and 22 genes.
The model assigns no subsystems; reactions are grouped by the KEGG pathway of their KEGG reaction, so a group may be only a fragment of its pathway. Arrows are two-way because the pipeline did not curate directions.

reaction | equation | compartment | EC | gene rule | PMID
MNXR15483_i: R03898 | H2O + citraconate(2-) <-> D-erythro-3-methylmalate(2-) | intracellular | 4.2.1.35 | Ocepr_0798 or Ocepr_0799 | -
MNXR14719_i: (2R,3S)-3-methylmalate:NAD+ oxidoreductase | NADH(2-) + CO(2) + 2-oxobutanoate <-> D-erythro-3-methylmalate(2-) + NAD(+) | intracellular | 1.1.1.85, 1.1.1.n5 | Ocepr_0797 | -
MNXR3132_i: 3-Isopropylmalate:NAD+ oxidoreductase | H(+) + NADH(2-) + (2S)-2-isopropyl-3-oxosuccinate(2-) <-> NAD(+) + (2R,3S)-3-isopropylmalate(2-) | intracellular | 1.1.1.85 | Ocepr_0797 or MetaCyc_GH5I_812_MONOMER | -
MNXR3133_i: 3-Isopropylmalate hydro-lyase | (2R,3S)-3-isopropylmalate(2-) <-> 2-isopropylmaleate(2-) + H2O | intracellular | 4.2.1.33 | Ocepr_0798 or Ocepr_0799 or MetaCyc_GH5I_813_MONOMER or MetaCyc_GH5I_814_MONOMER | -
MNXR3134_i: 2-Isopropylmalate hydro-lyase | (2S)-2-isopropylmalate(2-) <-> 2-isopropylmaleate(2-) + H2O | intracellular | 4.2.1.33 | Ocepr_0798 or Ocepr_0799 or MetaCyc_GH5I_813_MONOMER or MetaCyc_GH5I_814_MONOMER | -
MNXR5732_i: L-leucine:NAD+ oxidoreductase (deaminating) | H(+) + NADH(2-) + NH4(+) + 4-methyl-2-oxopentanoate <-> L-leucine zwitterion + H2O + NAD(+) | intracellular | 1.4.1.9 | Ocepr_1966 | -
MNXR31792_i: L-Leucine:2-oxoglutarate aminotransferase | 4-methyl-2-oxopentanoate + L-glutamate <-> L-leucine zwitterion + 2-oxoglutarate | intracellular | 2.6.1.42, 2.6.1.6, 2.6.1.67 | Ocepr_1966 or MetaCyc_GH5I_2010_MONOMER | -
MNXR32586_i: L-Valine:2-oxoglutarate aminotransferase | 3-methyl-2-oxobutanoate + L-glutamate <-> L-valine zwitterion + 2-oxoglutarate | intracellular | 2.6.1.42, 2.6.1.6 | Ocepr_1966 or MetaCyc_GH5I_2010_MONOMER | -
MNXR31743_i: L-Isoleucine:2-oxoglutarate aminotransferase | 2-oxoglutarate + L-isoleucine zwitterion <-> (S)-3-methyl-2-oxovalerate + L-glutamate | intracellular | 2.6.1.42, 2.6.1.67 | Ocepr_1966 or MetaCyc_GH5I_2010_MONOMER | -
MNXR1536_i: (R)-2,3-Dihydroxy-3-methylpentanoate hydro-lyase | H2O + (S)-3-methyl-2-oxovalerate <-> (2R,3R)-2,3-dihydroxy-3-methylpentanoate | intracellular | 4.2.1.9 | Ocepr_0795 or MetaCyc_GH5I_810_MONOMER | -
MNXR15892_i: (R)-2,3-Dihydroxy-3-methylpentanoate:NADP+ oxidoreductase (isomerizing) | H(+) + (R)-3-hydroxy-3-methyl-2-oxopentanoate + NADPH <-> (2R,3R)-2,3-dihydroxy-3-methylpentanoate + NADP(+) | intracellular | 1.1.1.86 | Ocepr_0803 | -
MNXR15675_i: (R)-2,3-Dihydroxy-3-methylbutanoate:NADP+ oxidoreductase (isomerizing) | H(+) + 3-hydroxy-3-methyl-2-oxobutanoate + NADPH <-> NADP(+) + 2,3-dihydroxy-3-methylbutanoate | intracellular | 1.1.1.86 | Ocepr_0803 | -
MNXR1535_i: 2,3-Dihydroxy-3-methylbutanoate hydro-lyase | 2,3-dihydroxy-3-methylbutanoate <-> H2O + 3-methyl-2-oxobutanoate | intracellular | 4.2.1.9 | Ocepr_0795 or MetaCyc_GH5I_810_MONOMER | -
MNXR3135_i: acetyl-CoA:3-methyl-2-oxobutanoate C-acetyltransferase (thioester-hydrolysing, carboxymethyl-forming) | H2O + acetyl-CoA(4-) + 3-methyl-2-oxobutanoate <-> H(+) + CoA + (2S)-2-isopropylmalate(2-) | intracellular | 2.3.3.13, 4.1.3.12 | Ocepr_0804 or Ocepr_0806 or MetaCyc_GH5I_819_MONOMER or MetaCyc_GH5I_821_MONOMER | -
MNXR5342_i: L-Valine:pyruvate aminotransferase | 3-methyl-2-oxobutanoate + L-alanine zwitterion <-> L-valine zwitterion + pyruvate | intracellular | 2.6.1.66 | Ocepr_1966 or MetaCyc_GH5I_1509_MONOMER | -
MNXR385_i: pyruvate:2-oxobutanoate acetaldehydetransferase (decarboxylating) | H(+) + 2-oxobutanoate + pyruvate <-> (S)-2-hydroxy-2-ethyl-3-oxobutanoate + CO(2) | intracellular | 2.2.1.6, 4.1.3.18 | Ocepr_0801 or Ocepr_0802 or MetaCyc_GH5I_816_MONOMER or MetaCyc_GH5I_817_MONOMER | -
MNXR15893_i: (S)-2-Aceto-2-hydroxybutanoate:NADP+ oxidoreductase (isomerizing) | (S)-2-hydroxy-2-ethyl-3-oxobutanoate <-> (R)-3-hydroxy-3-methyl-2-oxopentanoate | intracellular | 1.1.1.86, 5.4.99.3 | Ocepr_0803 | -
MNXR392_i: pyruvate:pyruvate acetaldehydetransferase (decarboxylating) | H(+) + 2 pyruvate <-> CO(2) + 2-acetyllactate | intracellular | 2.2.1.6, 4.1.3.18 | Ocepr_0801 or Ocepr_0802 or MetaCyc_GH5I_816_MONOMER or MetaCyc_GH5I_817_MONOMER | -
MNXR6714_i: 2-Acetolactate methylmutase | 3-hydroxy-3-methyl-2-oxobutanoate <-> 2-acetyllactate | intracellular | 1.1.1.86, 5.4.99.3 | Ocepr_0803 | -
MNXR3962_i: R01652 | H(+) + (2S)-2-isopropyl-3-oxosuccinate(2-) <-> CO(2) + 4-methyl-2-oxopentanoate | intracellular | 1.1.1.85 | Ocepr_0797 | -
MNXR14818_i: L-Valine:NAD+ oxidoreductase(deaminating) | H(+) + NADH(2-) + NH4(+) + 3-methyl-2-oxobutanoate <-> L-valine zwitterion + H2O + NAD(+) | intracellular | 1.4.1.23, 1.4.1.9 | Ocepr_1966 | -
MNXR14982_i: L-Isoleucine:NAD+ oxidoreductase(deaminating) | H2O + L-isoleucine zwitterion + NAD(+) <-> H(+) + NADH(2-) + NH4(+) + (S)-3-methyl-2-oxovalerate | intracellular | 1.4.1.9 | Ocepr_1966 | -
MNXR5058_i: L-threonine ammonia-lyase (2-oxobutanoate-forming) | NH4(+) + 2-oxobutanoate <-> L-threonine zwitterion | intracellular | 4.3.1.19 | Ocepr_0388 or MetaCyc_GH5I_395_MONOMER | -
MNXR7636_i: (R)-2-Methylmalate hydro-lyase | H2O + citraconate(2-) <-> D-citramalate(2-) | intracellular | 4.2.1.35 | Ocepr_0798 or Ocepr_0799 | -